One subsystem of AGORA2 Clostridium botulinum CDC66177, a genome-scale metabolic model of Clostridium botulinum CDC66177, version 2.01: 7 reactions and 5 genes.

reaction | equation | compartment | EC | gene rule | PMID
Ferrochelatase, Cytosol | Fe2+ + Protoporphyrin → 2 H+ + Protoheme | cytosol | - | - | -
glutamate-1-semialdehyde aminotransferase | L-Glutamate 1-semialdehyde ⇌ 5-Amino-4-oxopentanoate | cytosol | 5.4.3.8 | B710_RS0106040 | -
Porphobilinogen Synthase | 2 5-Amino-4-oxopentanoate → 2 H2O + H+ + Porphobilinogen | cytosol | 4.2.1.24 | B710_RS0106045 | -
Hydroxymethylbilane Synthase | H2O + 4 Porphobilinogen → Hydroxymethylbilane + 4 Ammonium | cytosol | 2.5.1.61, 4.3.1.8 | B710_RS0106055 | -
Uroporphyrinogen-Iii Synthase | Hydroxymethylbilane → H2O + Uroporphyrinogen III | cytosol | 4.2.1.75 | B710_RS0106050 | -
Uroporphyrinogen Decarboxylase (Uroporphyrinogen Iii) | 4 H+ + Uroporphyrinogen III → 4 CO2 + Coproporphyrinogen III | cytosol | 4.1.1.37 | - | -
Coproporphyrinogen Oxidase (O2 Required) | Coproporphyrinogen III + 2 H+ + O2 → 2 CO2 + 2 H2O + Protoporphyrinogen IX | cytosol | 1.3.3.3 | B710_RS0116620 | -

Genes: B710_RS0116620, B710_RS0106040, B710_RS0106055, B710_RS0106045, B710_RS0106050

Subsystem: Heme synthesis